lane122s000517_bin.1.p (franciscozorrilla/soil_auxo): Nucleotides and nucleic acids
Organism: an organism or community that the file does not name
14 reactions and 9 genes.
The model file names no subsystems; reactions are grouped by the subsystem or pathway that their identifiers have in BiGG, VMH, KEGG or MetaCyc, so a group may be only a fragment of its pathway.

1. 3  nucleotidase  3  AMP (3NUCLE1), EC 3.1.3.6
   3 AMP + H2O <=> Adenosine + Phosphate  (cytosol)
   Genes: NODE_5_length_200462_cov_59_385373_100

2. 3  nucleotidase  3  UMP (3NUCLE2), EC 3.1.3.6
   3 UMP + H2O <=> Phosphate + Uridine  (cytosol)
   Genes: NODE_5_length_200462_cov_59_385373_100

3. 3  nucleotidase  3  cMP (3NUCLE3), EC 3.1.3.6
   3 CMP + H2O <=> Cytidine + Phosphate  (cytosol)
   Genes: NODE_5_length_200462_cov_59_385373_100

4. 3  nucleotidase  guanosine 3  phosphate (3NUCLE4), EC 3.1.3.6
   Guanosine 3 phosphate + H2O <=> Guanosine + Phosphate  (cytosol)
   Genes: NODE_5_length_200462_cov_59_385373_100

5. Deoxycytidine kinase (ADADir), EC 2.7.1.145, 2.7.1.213, 2.7.1.74
   ATP + Deoxycytidine => ADP + DCMP + H+  (cytosol)
   Genes: NODE_15_length_18201_cov_67_335081_10

6. Deoxyinosine kinase (DINSK)
   ATP + Deoxyinosine => ADP + DIMP C10H12N4O7P + H+  (cytosol)
   Genes: NODE_15_length_18201_cov_67_335081_9

7. NAD kinase  GTP (NADK1), EC 2.7.1.23
   GTP + NAD+ => GDP + H+ + NADP+  (cytosol)
   Genes: NODE_1_length_871958_cov_52_655330_248

8. NAD kinase  dATP (NADK2), EC 2.7.1.23
   DATP + NAD+ => DADP + H+ + NADP+  (cytosol)
   Genes: NODE_1_length_871958_cov_52_655330_248

9. NAD kinase  dGTP (NADK3), EC 2.7.1.23
   DGTP + NAD+ => DGDP + H+ + NADP+  (cytosol)
   Genes: NODE_1_length_871958_cov_52_655330_248

10. NAD kinase  dCTP (NADK4), EC 2.7.1.23
   DCTP + NAD+ => DCDP + H+ + NADP+  (cytosol)
   Genes: NODE_1_length_871958_cov_52_655330_248

11. NAD kinase  dTTP (NADK5), EC 2.7.1.23
   DTTP + NAD+ => DTDP + H+ + NADP+  (cytosol)
   Genes: NODE_1_length_871958_cov_52_655330_248

12. Phosphoribosylformylglycinamidine synthase (PRFGS_1), EC 6.3.5.3
   ATP + N2-Formyl-N1-(5-phospho-D-ribosyl)glycinamide + L-Glutamine + H2O => ADP + 2-(Formamido)-N1-(5-phospho-D-ribosyl)acetamidine + L-Glutamate + 2 H+ + Phosphate  (cytosol)
   Genes: NODE_6_length_175637_cov_63_035361_79 and NODE_6_length_175637_cov_63_035361_80 and NODE_6_length_175637_cov_63_035361_81

13. Phosphoribosylaminoimidazole synthetase (PRAIS_1), EC 6.3.3.1
   ATP + 2-(Formamido)-N1-(5-phospho-D-ribosyl)acetamidine => ADP + 5-amino-1-(5-phospho-D-ribosyl)imidazole + H+ + Phosphate  (cytosol)
   Genes: NODE_6_length_175637_cov_63_035361_77

14. Uricase (URIC), EC 1.7.3.3
   2 H2O + O2 + Urate => Allantoin + CO2 + Hydrogen peroxide  (cytosol)
   Genes: NODE_5_length_200462_cov_59_385373_26